Folate biosynthesis in Dictyoglomus thermophilum H-6-12
Subsystem of KBase model GCF_000020965.1, a genome-scale metabolic model of Dictyoglomus thermophilum H-6-12. It holds 13 reactions and 9 genes.
The model file names no subsystems; reactions are grouped by the subsystem or pathway that their identifiers have in BiGG, VMH, KEGG or MetaCyc, so a group may be only a fragment of its pathway.

reaction | equation | compartment | EC | gene rule | PMID
chorismate:L-glutamine aminotransferase | L-Glutamine + Chorismate <=> L-Glutamate + ADC | cytosol | 2.6.1.85 | DICTH_RS00265 or DICTH_RS02505 or DICTH_RS00260 | -
7,8-dihydropteroate:L-glutamate ligase (ADP-forming) | ATP + L-Glutamate + Dihydropteroate => ADP + Phosphate + H+ + Dihydrofolate | cytosol | 6.3.2.12, 6.3.2.17 | DICTH_RS02825 | -
Tetrahydrofolate:L-glutamate gamma-ligase (ADP-forming) | ATP + L-Glutamate + Tetrahydrofolate => ADP + Phosphate + H+ + THF-L-glutamate | cytosol | 6.3.2.17 | DICTH_RS02825 | -
4-amino-4-deoxychorismate pyruvate-lyase | ADC => Pyruvate + H+ + ABEE | cytosol | 4.1.3.38 | DICTH_RS00255 | -
2-amino-4-hydroxy-6-hydroxymethyl-7,8-dihydropteridine-diphosphate:4-aminobenzoate 2-amino-4-hydroxydihydropteridine-6-methenyltransferase | ABEE + 2-Amino-4-hydroxy-6-hydroxymethyl-7-8-dihydropteridinediphosphate => PPi + H+ + Dihydropteroate | cytosol | 2.5.1.15 | DICTH_RS02165 | -
2-amino-4-hydroxy-6-hydroxymethyl-7,8-dihydropteridine:4-aminobenzoate 2-amino-4-hydroxydihydropteridine-6-methenyltransferase | ABEE + 6-hydroxymethyl dihydropterin <=> H2O + Dihydropteroate | cytosol | 2.5.1.15 | DICTH_RS02165 | -
GTP 8,9-hydrolase | H2O + GTP => Formamidopyrimidine nucleoside triphosphate | cytosol | 3.5.4.16 | DICTH_RS02160 | -
formamidopyrimidine nucleoside triphosphate amidohydrolase | H2O + Formamidopyrimidine nucleoside triphosphate <=> Formate + H+ + 2,5-Diaminopyrimidine nucleoside triphosphate | cytosol | 3.5.4.16 | DICTH_RS02160 | -
2,5-Diaminopyrimidine nucleoside triphosphate mutase | 2,5-Diaminopyrimidine nucleoside triphosphate <=> 2,5-Diamino-6-(5'-triphosphoryl-3',4'-trihydroxy-2'-oxopentyl)- amino-4-oxopyrimidine | cytosol | 3.5.4.16 | DICTH_RS02160 | -
2-Amino-4-hydroxy-6-(erythro-1,2,3-trihydroxypropyl) dihydropteridine triphosphate hydrolase | 2,5-Diamino-6-(5'-triphosphoryl-3',4'-trihydroxy-2'-oxopentyl)- amino-4-oxopyrimidine => H2O + 7,8-Dihydroneopterin 3'-triphosphate | cytosol | 3.5.4.16 | DICTH_RS02160 | -
2-Amino-4-hydroxy-6-(erythro-1,2,3-trihydroxypropyl) dihydropteridine triphosphate phosphohydrolase (alkaline optimum) | 3 H2O + 7,8-Dihydroneopterin 3'-triphosphate => 3 Phosphate + 3 H+ + Dihydroneopterin | cytosol | 3.1.3.1 | DICTH_RS01850 | -
2-amino-4-hydroxy-6-(D-erythro-1,2,3-trihydroxypropyl)-7,8-dihydropteridine glycolaldehyde-lyase | Dihydroneopterin => Glycolaldehyde + 6-hydroxymethyl dihydropterin | cytosol | 4.1.2.25 | - | -
ATP:2-amino-4-hydroxy-6-hydroxymethyl-7,8-dihydropteridine 6'-pyrophosphotransferase | ATP + 6-hydroxymethyl dihydropterin <=> AMP + H+ + 2-Amino-4-hydroxy-6-hydroxymethyl-7-8-dihydropteridinediphosphate | cytosol | 2.7.6.3 | DICTH_RS02170 | -